CP045359 (sDiegoMart/coralme): Histidine metabolism
Organism: an organism or community that the file does not name
13 reactions and 17 genes.
The model file names no subsystems; reactions are grouped by the subsystem or pathway that their identifiers have in BiGG, VMH, KEGG or MetaCyc, so a group may be only a fragment of its pathway.

1. ATP phosphoribosyltransferase, EC 2.4.2.17
   ATP + 5-Phospho-alpha-D-ribose 1-diphosphate => Diphosphate + 1-(5-Phosphoribosyl)-ATP  (cytosol)
   Genes: G_PA14_57800 [FIU98_04530] and G_PA14_65250 [FIU98_03165]

2. Phosphoribosyl-ATP pyrophosphatase, EC 3.6.1.31
   H2O + 1-(5-Phosphoribosyl)-ATP => H+ + Diphosphate + 1-(5-Phosphoribosyl)-AMP  (cytosol)
   Genes: G_PA14_66950 [FIU98_02575]

3. Phosphoribosyl-AMP cyclohydrolase, EC 3.5.4.19
   H2O + 1-(5-Phosphoribosyl)-AMP => 1-(5-Phosphoribosyl)-5-[(5-phosphoribosylamino)methylideneamino]imidazole-4-carboxamide  (cytosol)
   Genes: G_PA14_66940 [FIU98_02580]

4. 1-(5-phosphoribosyl)-5-[(5-phosphoribosylamino)methylideneamino)imidazole-4-carboxamide isomerase, EC 5.3.1.16
   1-(5-Phosphoribosyl)-5-[(5-phosphoribosylamino)methylideneamino]imidazole-4-carboxamide <=> 5-[(5-phospho-1-deoxyribulos-1-ylamino)methylideneamino]-1-(5-phosphoribosyl)imidazole-4-carboxamide  (cytosol)
   Genes: G_PA14_67890 [FIU98_22625]

5. Imidazole-glycerol-3-phosphate synthase, EC 2.4.2.-, 4.1.3.-
   L-Glutamine + 5-[(5-phospho-1-deoxyribulos-1-ylamino)methylideneamino]-1-(5-phosphoribosyl)imidazole-4-carboxamide => L-Glutamate + H+ + 5-Amino-1-(5-Phospho-D-ribosyl)imidazole-4-carboxamide + D-erythro-1-(Imidazol-4-yl)glycerol 3-phosphate  (cytosol)
   Genes: G_PA14_67880 [FIU98_22620] and G_PA14_67920 [FIU98_22635]

6. Imidazoleglycerol-phosphate dehydratase, EC 4.2.1.19
   D-erythro-1-(Imidazol-4-yl)glycerol 3-phosphate => H2O + 3-(Imidazol-4-yl)-2-oxopropyl phosphate  (cytosol)
   Genes: G_PA14_67930 [FIU98_22640]

7. Histidinol-phosphate transaminase, EC 2.6.1.9
   L-Glutamate + 3-(Imidazol-4-yl)-2-oxopropyl phosphate => 2-Oxoglutarate + L-Histidinol phosphate  (cytosol)
   Genes: G_PA14_23290 [FIU98_09565] or G_PA14_57770 [FIU98_04540]

8. Histidinol-phosphatase, EC 3.1.3.15, 3.1.3.82, 3.1.3.83
   H2O + L-Histidinol phosphate => Phosphate + L-Histidinol  (cytosol)
   Genes: G_PA14_00070 [FIU98_00065] or G_PA14_04380 [FIU98_22455]

9. Histidinol dehydrogenase, EC 1.1.1.23
   H2O + 2 NAD+ + L-Histidinol => 3 H+ + 2 NADH + L-Histidine  (cytosol)
   Genes: G_PA14_57780 [FIU98_04535]

10. Histidase r, EC 4.3.1.3, 1.8.4.-
   L-Histidine => Ammonium + Urocanate  (cytosol)
   Genes: G_PA14_67320 [FIU98_21690]

11. Urocanase, EC 4.2.1.49
   H2O + Urocanate => 4-Imidazolone-5-propanoate  (cytosol)
   Genes: G_PA14_67350 [FIU98_21695]

12. Imidazolonepropionase, EC 3.5.2.-, 3.5.2.7
   H2O + 4-Imidazolone-5-propanoate => H+ + N-Formimidoyl-L-glutamate  (cytosol)
   Genes: G_PA14_67250 [FIU98_21710]

13. Formimidoylglutamase, EC 3.5.3.8
   H2O + H+ + N-Formimidoyl-L-glutamate => L-Glutamate + Formamide  (cytosol)
   Genes: G_PA14_23170 [FIU98_09505]

Genes: G_PA14_57800, G_PA14_65250, G_PA14_23170, G_PA14_67320, G_PA14_57780, G_PA14_00070, G_PA14_04380, G_PA14_23290, G_PA14_57770, G_PA14_67880, G_PA14_67920, G_PA14_67930, G_PA14_67250, G_PA14_66940, G_PA14_66950, G_PA14_67890, G_PA14_67350